Pathway: Metabolic pathways - Corynebacterium hansenii (part 3 of 6)
KEGG pathway chan01100
Organism: Corynebacterium hansenii (Prokaryotes > Bacteria > Actinomycetota > Corynebacterium)
Projected from a reference pathway through KEGG orthologs, so not all of it need apply to this organism.

## Proline biosynthesis, glutamate => proline (module M00015, complete in this genome)
1. L-Glutamate <=> L-Glutamyl 5-phosphate. ATP + L-Glutamate <=> ADP + L-Glutamyl 5-phosphate (R00239, EC 2.7.2.11). Catalysed by glutamate 5-kinase: proB (CHAN_03750).
2. L-Glutamyl 5-phosphate <=> L-Glutamate 5-semialdehyde. L-Glutamate 5-semialdehyde + Orthophosphate + NADP+ <=> L-Glutamyl 5-phosphate + NADPH + H+ (R03313, EC 1.2.1.41). Catalysed by glutamate-5-semialdehyde dehydrogenase: proA (CHAN_03755).
3. L-Glutamate 5-semialdehyde <=> (S)-1-Pyrroline-5-carboxylate. L-Glutamate 5-semialdehyde <=> (S)-1-Pyrroline-5-carboxylate + H2O (R03314). Non-enzymatic.
4. (S)-1-Pyrroline-5-carboxylate <=> L-Proline. L-Proline + NADP+ <=> (S)-1-Pyrroline-5-carboxylate + NADPH + H+ (R01251, EC 1.5.1.2). Catalysed by pyrroline-5-carboxylate reductase: proC (CHAN_01455).

## Propanoyl-CoA metabolism, propanoyl-CoA => succinyl-CoA (module M00741, complete in this genome)
1. Propanoyl-CoA <=> (S)-Methylmalonyl-CoA. ATP + Propanoyl-CoA + HCO3- <=> ADP + Orthophosphate + (S)-Methylmalonyl-CoA (R01859, EC 6.4.1.3). Catalysed by acetyl-CoA/propionyl-CoA/long-chain acyl-CoA carboxylase, biotin carboxylase, biotin carboxyl carrier protein: accC1 (CHAN_11245); propionyl-CoA/long-chain acyl-CoA carboxylase carboxyl transferase subunit: accD1 (CHAN_11215), accD2 (CHAN_11220); acyl-CoA carboxylase epsilon subunit: CHAN_11225.
2. (S)-Methylmalonyl-CoA <=> (R)-Methylmalonyl-CoA. (R)-Methylmalonyl-CoA <=> (S)-Methylmalonyl-CoA (R02765, EC 5.1.99.1). Catalysed by methylmalonyl-CoA/ethylmalonyl-CoA epimerase: CHAN_04805.
3. (R)-Methylmalonyl-CoA <=> Succinyl-CoA (R00833, EC 5.4.99.2). Catalysed by methylmalonyl-CoA mutase: mutA (CHAN_06975), mutB (CHAN_06980).

## Betaine biosynthesis, choline => betaine (module M00555, complete in this genome)
1. Choline <=> Betaine aldehyde. Choline + Acceptor <=> Betaine aldehyde + Reduced acceptor (R01025, EC 1.1.99.1). Catalysed by choline dehydrogenase: betA (CHAN_13105).
2. Betaine aldehyde <=> Betaine. Betaine aldehyde + NAD+ + H2O <=> Betaine + NADH + 2 H+ (R02565, EC 1.2.1.8). Catalysed by betaine-aldehyde dehydrogenase: gbsA (CHAN_13095). Alternatively: Betaine aldehyde + NADP+ + H2O <=> Betaine + NADPH + 2 H+ (R02566, EC 1.2.1.8). Catalysed by betaine-aldehyde dehydrogenase: gbsA.

## Arginine biosynthesis, ornithine => arginine (module M00844, complete in this genome)
1. Carbamoyl phosphate + L-Ornithine <=> L-Citrulline. Carbamoyl phosphate + L-Ornithine <=> Orthophosphate + L-Citrulline (R01398, EC 2.1.3.3). Catalysed by ornithine carbamoyltransferase: argF (CHAN_07705).
2. L-Citrulline + L-Aspartate <=> N-(L-Arginino)succinate. ATP + L-Citrulline + L-Aspartate <=> AMP + Diphosphate + N-(L-Arginino)succinate (R01954, EC 6.3.4.5). Catalysed by argininosuccinate synthase: argG (CHAN_07695).
3. N-(L-Arginino)succinate <=> L-Arginine + Fumarate. N-(L-Arginino)succinate <=> Fumarate + L-Arginine (R01086, EC 4.3.2.1). Catalysed by argininosuccinate lyase: argH (CHAN_07690).

## GDP-Man biosynthesis, Fru-6P => GDP-Man (module M01000, complete in this genome)
1. D-Fructose 6-phosphate <=> D-Mannose 6-phosphate. D-Mannose 6-phosphate <=> D-Fructose 6-phosphate (R00772, EC 5.3.1.8). Catalysed by mannose-6-phosphate isomerase: manA (CHAN_02685).
2. D-Mannose 6-phosphate <=> D-Mannose 1-phosphate (R01818, EC 5.4.2.8). Catalysed by phosphomannomutase: CHAN_00520, algC (CHAN_02675).
3. D-Mannose 1-phosphate <=> GDP-mannose. GTP + D-Mannose 1-phosphate <=> Diphosphate + GDP-mannose (R00885, EC 2.7.7.13). Catalysed by mannose-1-phosphate guanylyltransferase: hddC (CHAN_02655).

## Cysteine biosynthesis, serine => cysteine (module M00021, complete in this genome)
1. L-Serine <=> O-Acetyl-L-serine. L-Serine + Acetyl-CoA <=> O-Acetyl-L-serine + CoA (R00586, EC 2.3.1.30). Catalysed by serine O-acetyltransferase: cysE (CHAN_11585).
2. O-Acetyl-L-serine + Hydrogen sulfide <=> L-Cysteine. O-Acetyl-L-serine + Hydrogen sulfide <=> L-Cysteine + Acetate (R00897, EC 2.5.1.47). Catalysed by cysteine synthase: cysK1 (CHAN_11580).

## Phosphate acetyltransferase-acetate kinase pathway, acetyl-CoA => acetate (module M00579, complete in this genome)
1. Acetyl-CoA <=> Acetyl phosphate. Acetyl-CoA + Orthophosphate <=> CoA + Acetyl phosphate (R00230, EC 2.3.1.8). Catalysed by phosphate acetyltransferase: pta (CHAN_12685).
2. Acetyl phosphate <=> Acetate. ATP + Acetate <=> ADP + Acetyl phosphate (R00315, EC 2.7.2.1). Catalysed by acetate kinase: ackA (CHAN_12680).

## Proline degradation, proline => glutamate (module M00970, complete in this genome)
1. L-Proline <=> (S)-1-Pyrroline-5-carboxylate. L-Proline + Quinone <=> (S)-1-Pyrroline-5-carboxylate + Hydroquinone (R01253, EC 1.5.5.2). Catalysed by RHH-type transcriptional regulator, proline utilization regulon repressor / proline dehydrogenase / delta 1-pyrroline-5-carboxylate dehydrogenase: putA (CHAN_04585).
2. (S)-1-Pyrroline-5-carboxylate <=> L-Glutamate 5-semialdehyde. L-Glutamate 5-semialdehyde <=> (S)-1-Pyrroline-5-carboxylate + H2O (R03314). Non-enzymatic.
3. L-Glutamate 5-semialdehyde <=> L-Glutamate. L-Glutamate 5-semialdehyde + NADP+ + H2O <=> L-Glutamate + NADPH + H+ (R13148, EC 1.2.1.88). Catalysed by RHH-type transcriptional regulator, proline utilization regulon repressor / proline dehydrogenase / delta 1-pyrroline-5-carboxylate dehydrogenase: putA.

## beta-Oxidation (module M00087, partly present)
1. Palmitoyl-CoA <=> trans-Hexadec-2-enoyl-CoA. Palmitoyl-CoA + FAD <=> trans-Hexadec-2-enoyl-CoA + FADH2 (R01279, EC 1.3.3.6, 1.3.8.7). Catalysed by acyl-CoA oxidase: acrC1 (CHAN_00420); acyl-CoA dehydrogenase: bbsG1 (CHAN_03070), acrC2 (CHAN_12255), bbsG2 (CHAN_12490).
2. trans-Hexadec-2-enoyl-CoA <=> (S)-3-Hydroxyhexadecanoyl-CoA. (S)-3-Hydroxyhexadecanoyl-CoA <=> trans-Hexadec-2-enoyl-CoA + H2O (R04738, EC 4.2.1.17). Catalysed by enoyl-CoA hydratase: echA4 (CHAN_11535); 3-hydroxyacyl-CoA dehydrogenase / enoyl-CoA hydratase / 3-hydroxybutyryl-CoA epimerase: fadB1 (CHAN_04180), fadJ (CHAN_13080).
3. (S)-3-Hydroxyhexadecanoyl-CoA <=> 3-Oxopalmitoyl-CoA. (S)-3-Hydroxyhexadecanoyl-CoA + NAD+ <=> 3-Oxopalmitoyl-CoA + NADH + H+ (R04737, EC 1.1.1.35). Catalysed by 3-hydroxyacyl-CoA dehydrogenase / enoyl-CoA hydratase / 3-hydroxybutyryl-CoA epimerase: fadB1, fadJ.
4. 3-Oxopalmitoyl-CoA <=> Tetradecanoyl-CoA + Acetyl-CoA. Reaction R03991. No gene is listed for this step.
5. Tetradecanoyl-CoA <=> trans-Tetradec-2-enoyl-CoA. Tetradecanoyl-CoA + FAD <=> trans-Tetradec-2-enoyl-CoA + FADH2 (R03990, EC 1.3.3.6, 1.3.8.7). Catalysed by acyl-CoA oxidase: acrC1; acyl-CoA dehydrogenase: bbsG1, acrC2, bbsG2.
6. trans-Tetradec-2-enoyl-CoA <=> (S)-3-Hydroxytetradecanoyl-CoA. (S)-3-Hydroxytetradecanoyl-CoA <=> trans-Tetradec-2-enoyl-CoA + H2O (R04740, EC 4.2.1.17). Catalysed by enoyl-CoA hydratase: echA4; 3-hydroxyacyl-CoA dehydrogenase / enoyl-CoA hydratase / 3-hydroxybutyryl-CoA epimerase: fadB1, fadJ.
7. (S)-3-Hydroxytetradecanoyl-CoA <=> 3-Oxotetradecanoyl-CoA. (S)-3-Hydroxytetradecanoyl-CoA + NAD+ <=> 3-Oxotetradecanoyl-CoA + NADH (R04739, EC 1.1.1.35). Catalysed by 3-hydroxyacyl-CoA dehydrogenase / enoyl-CoA hydratase / 3-hydroxybutyryl-CoA epimerase: fadB1, fadJ.
8. 3-Oxotetradecanoyl-CoA <=> Lauroyl-CoA + Acetyl-CoA. Reaction R03858. No gene is listed for this step.
9. Lauroyl-CoA <=> 2-trans-Dodecenoyl-CoA. Lauroyl-CoA + FAD <=> 2-trans-Dodecenoyl-CoA + FADH2 (R03857, EC 1.3.3.6, 1.3.8.7). Catalysed by acyl-CoA oxidase: acrC1; acyl-CoA dehydrogenase: bbsG1, acrC2, bbsG2.
10. 2-trans-Dodecenoyl-CoA <=> (S)-3-Hydroxydodecanoyl-CoA. (S)-3-Hydroxydodecanoyl-CoA <=> 2-trans-Dodecenoyl-CoA + H2O (R04170, EC 4.2.1.17). Catalysed by enoyl-CoA hydratase: echA4; 3-hydroxyacyl-CoA dehydrogenase / enoyl-CoA hydratase / 3-hydroxybutyryl-CoA epimerase: fadB1, fadJ.
11. (S)-3-Hydroxydodecanoyl-CoA <=> 3-Oxododecanoyl-CoA. (S)-3-Hydroxydodecanoyl-CoA + NAD+ <=> 3-Oxododecanoyl-CoA + NADH + H+ (R04741, EC 1.1.1.35). Catalysed by 3-hydroxyacyl-CoA dehydrogenase / enoyl-CoA hydratase / 3-hydroxybutyryl-CoA epimerase: fadB1, fadJ.
12. 3-Oxododecanoyl-CoA <=> Decanoyl-CoA + Acetyl-CoA. Reaction R04742. No gene is listed for this step.
13. Decanoyl-CoA <=> trans-Dec-2-enoyl-CoA. Decanoyl-CoA + FAD <=> trans-Dec-2-enoyl-CoA + FADH2 (R04754, EC 1.3.3.6, 1.3.8.7). Catalysed by acyl-CoA oxidase: acrC1; acyl-CoA dehydrogenase: bbsG1, acrC2, bbsG2.
14. trans-Dec-2-enoyl-CoA <=> (S)-Hydroxydecanoyl-CoA. (S)-Hydroxydecanoyl-CoA <=> trans-Dec-2-enoyl-CoA + H2O (R04744, EC 4.2.1.17). Catalysed by enoyl-CoA hydratase: echA4; 3-hydroxyacyl-CoA dehydrogenase / enoyl-CoA hydratase / 3-hydroxybutyryl-CoA epimerase: fadB1, fadJ.
15. (S)-Hydroxydecanoyl-CoA <=> 3-Oxodecanoyl-CoA. Reaction R04743. No gene is listed for this step.
16. 3-Oxodecanoyl-CoA <=> Octanoyl-CoA + Acetyl-CoA. Reaction R03778. No gene is listed for this step.
17. Octanoyl-CoA <=> trans-Oct-2-enoyl-CoA. Octanoyl-CoA + FAD <=> trans-Oct-2-enoyl-CoA + FADH2 (R03777, EC 1.3.3.6, 1.3.8.7). Catalysed by acyl-CoA oxidase: acrC1; acyl-CoA dehydrogenase: bbsG1, acrC2, bbsG2.
18. trans-Oct-2-enoyl-CoA <=> (S)-3-Hydroxyoctanoyl-CoA. (S)-3-Hydroxyoctanoyl-CoA <=> trans-Oct-2-enoyl-CoA + H2O (R04746, EC 4.2.1.17). Catalysed by enoyl-CoA hydratase: echA4; 3-hydroxyacyl-CoA dehydrogenase / enoyl-CoA hydratase / 3-hydroxybutyryl-CoA epimerase: fadB1, fadJ.
19. (S)-3-Hydroxyoctanoyl-CoA <=> 3-Oxooctanoyl-CoA. (S)-3-Hydroxyoctanoyl-CoA + NAD+ <=> 3-Oxooctanoyl-CoA + NADH + H+ (R04745, EC 1.1.1.35). Catalysed by 3-hydroxyacyl-CoA dehydrogenase / enoyl-CoA hydratase / 3-hydroxybutyryl-CoA epimerase: fadB1, fadJ.
20. 3-Oxooctanoyl-CoA <=> Hexanoyl-CoA + Acetyl-CoA. Reaction R04747. No gene is listed for this step.
21. Hexanoyl-CoA <=> trans-Hex-2-enoyl-CoA. Hexanoyl-CoA + FAD <=> trans-Hex-2-enoyl-CoA + FADH2 (R04751, EC 1.3.3.6, 1.3.8.7). Catalysed by acyl-CoA oxidase: acrC1; acyl-CoA dehydrogenase: bbsG1, acrC2, bbsG2.
22. trans-Hex-2-enoyl-CoA <=> (S)-Hydroxyhexanoyl-CoA. (S)-Hydroxyhexanoyl-CoA <=> trans-Hex-2-enoyl-CoA + H2O (R04749, EC 4.2.1.17). Catalysed by enoyl-CoA hydratase: echA4; 3-hydroxyacyl-CoA dehydrogenase / enoyl-CoA hydratase / 3-hydroxybutyryl-CoA epimerase: fadB1, fadJ.
23. (S)-Hydroxyhexanoyl-CoA <=> 3-Oxohexanoyl-CoA. (S)-Hydroxyhexanoyl-CoA + NAD+ <=> 3-Oxohexanoyl-CoA + NADH + H+ (R04748, EC 1.1.1.35). Catalysed by 3-hydroxyacyl-CoA dehydrogenase / enoyl-CoA hydratase / 3-hydroxybutyryl-CoA epimerase: fadB1, fadJ.
24. 3-Oxohexanoyl-CoA <=> Butanoyl-CoA + Acetyl-CoA. Acetyl-CoA + Butanoyl-CoA <=> CoA + 3-Oxohexanoyl-CoA (R01177, EC 2.3.1.9). Catalysed by acetyl-CoA C-acetyltransferase: CHAN_02620, fadA1 (CHAN_04175), fadI (CHAN_11830), fadA2 (CHAN_13075).
25. Butanoyl-CoA <=> Crotonoyl-CoA. Butanoyl-CoA + FAD <=> FADH2 + Crotonoyl-CoA (R01175, EC 1.3.3.6, 1.3.8.7). Catalysed by acyl-CoA oxidase: acrC1; acyl-CoA dehydrogenase: bbsG1, acrC2, bbsG2.
26. Crotonoyl-CoA <=> (S)-3-Hydroxybutanoyl-CoA. (S)-3-Hydroxybutanoyl-CoA <=> Crotonoyl-CoA + H2O (R03026, EC 4.2.1.17). Catalysed by enoyl-CoA hydratase: echA4; 3-hydroxyacyl-CoA dehydrogenase / enoyl-CoA hydratase / 3-hydroxybutyryl-CoA epimerase: fadB1, fadJ.
27. (S)-3-Hydroxybutanoyl-CoA <=> Acetoacetyl-CoA. (S)-3-Hydroxybutanoyl-CoA + NAD+ <=> Acetoacetyl-CoA + NADH + H+ (R01975, EC 1.1.1.35). Catalysed by 3-hydroxyacyl-CoA dehydrogenase / enoyl-CoA hydratase / 3-hydroxybutyryl-CoA epimerase: fadB1, fadJ.
28. Acetoacetyl-CoA <=> Acetyl-CoA. 2 Acetyl-CoA <=> CoA + Acetoacetyl-CoA (R00238, EC 2.3.1.9). Catalysed by acetyl-CoA C-acetyltransferase: CHAN_02620, fadA1, fadI, fadA2.

## Cobalamin biosynthesis, aerobic, uroporphyrinogen III => precorrin 2 => cobyrinate a,c-diamide (module M00925, partly present)
1. Uroporphyrinogen III <=> Precorrin 2. Reaction R03194 (sumT, cysG), as in step 6 of module M00846.
2. Precorrin 2 <=> Precorrin 3A. S-Adenosyl-L-methionine + Precorrin 2 <=> S-Adenosyl-L-homocysteine + Precorrin 3A + H+ (R03948, EC 2.1.1.130). Catalysed by precorrin-2 C20-methyltransferase / precorrin-3B C17-methyltransferase: cobJ (CHAN_07210).
3. Precorrin 3A <=> Precorrin 3B. Precorrin 3A + Oxygen + NADH + H+ <=> Precorrin 3B + NAD+ + H2O (R05217, EC 1.14.13.83). Catalysed by precorrin-3B synthase: CHAN_07220.
4. Precorrin 3B <=> Precorrin 4. S-Adenosyl-L-methionine + Precorrin 3B <=> S-Adenosyl-L-homocysteine + Precorrin 4 (R05180, EC 2.1.1.131). Catalysed by precorrin-2 C20-methyltransferase / precorrin-3B C17-methyltransferase: cobJ.
5. Precorrin 4 <=> Precorrin 5. S-Adenosyl-L-methionine + Precorrin 4 <=> S-Adenosyl-L-homocysteine + Precorrin 5 (R05181, EC 2.1.1.133). Catalysed by precorrin-4/cobalt-precorrin-4 C11-methyltransferase: cobM (CHAN_07195).
6. Precorrin 5 <=> Precorrin 6X. Precorrin 6X + Acetate + S-Adenosyl-L-homocysteine <=> Precorrin 5 + S-Adenosyl-L-methionine + H2O (R05219, EC 2.1.1.152). Catalysed by precorrin-6A synthase: CHAN_11290.
7. Precorrin 6X <=> Precorrin 6Y. Precorrin 6Y + NADP+ <=> Precorrin 6X + NADPH + H+ (R05150, EC 1.3.1.54). Catalysed by precorrin-6A/cobalt-precorrin-6A reductase: cobK (CHAN_07200).
8. Precorrin 6Y <=> Precorrin 8X. 2 S-Adenosyl-L-methionine + Precorrin 6Y <=> 2 S-Adenosyl-L-homocysteine + Precorrin 8X + CO2 (R05149, EC 2.1.1.132). Catalysed by precorrin-6B C5,15-methyltransferase / cobalt-precorrin-6B C5,C15-methyltransferase: cobL (CHAN_07190).
9. Precorrin 8X <=> Hydrogenobyrinate (R05177, EC 5.4.99.61). Catalysed by precorrin-8X/cobalt-precorrin-8 methylmutase: cobH (CHAN_07215).
10. Hydrogenobyrinate <=> Hydrogenobyrinate a,c diamide. Hydrogenobyrinate + 2 L-Glutamine + 2 ATP + 2 H2O <=> Hydrogenobyrinate a,c diamide + 2 Orthophosphate + 2 L-Glutamate + 2 ADP (R05224, EC 6.3.5.9). Catalysed by cobyrinic acid a,c-diamide synthase: cobB2 (CHAN_05710).
11. Hydrogenobyrinate a,c diamide <=> Cob(II)yrinate a,c diamide. Hydrogenobyrinate a,c diamide + Cobalt ion + ATP + H2O <=> Cob(II)yrinate a,c diamide + Orthophosphate + ADP + H+ (R05227, EC 6.6.1.2). Catalysed by cobaltochelatase CobN: cobN (CHAN_07230).

## Heme biosynthesis, plants and bacteria, glutamate => heme (module M00121, partly present)
1. L-Glutamate <=> L-Glutamyl-tRNA(Glu). tRNA(Glu) + L-Glutamate + ATP <=> L-Glutamyl-tRNA(Glu) + Diphosphate + AMP (R05578, EC 6.1.1.17). Catalysed by glutamyl-tRNA synthetase: gltX1 (CHAN_00805), gltX2 (CHAN_05250).
2. L-Glutamyl-tRNA(Glu) <=> (S)-4-Amino-5-oxopentanoate. Reaction R04109 (hemA), as in step 1 of module M00926.
3. (S)-4-Amino-5-oxopentanoate <=> 5-Aminolevulinate. Reaction R02272 (hemL), as in step 2 of module M00926.
4. 5-Aminolevulinate <=> Porphobilinogen. Reaction R00036 (hemB), as in step 3 of module M00926.
5. Porphobilinogen <=> Hydroxymethylbilane. Reaction R00084 (hemC), as in step 4 of module M00926.
6. Hydroxymethylbilane <=> Uroporphyrinogen III. Reaction R03165 (cysG), as in step 5 of module M00926.
7. Uroporphyrinogen III <=> Coproporphyrinogen III. Reaction R03197 (hemE), as in step 6 of module M00926.
8. Coproporphyrinogen III <=> Protoporphyrinogen IX. Reaction R03220 or R06895. No gene is listed for this step.
9. Protoporphyrinogen IX <=> Protoporphyrin. Protoporphyrinogen IX + 3 Oxygen <=> Protoporphyrin + 3 Hydrogen peroxide (R03222, EC 1.3.3.4). Catalysed by protoporphyrinogen/coproporphyrinogen III oxidase: hemY.
10. Protoporphyrin <=> Heme. Protoporphyrin + Fe2+ <=> Heme + 2 H+ (R00310, EC 4.98.1.1). Catalysed by protoporphyrin/coproporphyrin ferrochelatase: hemH.

## Reductive citrate cycle (Arnon-Buchanan cycle) (module M00173, partly present)
1. Acetyl-CoA <=> Pyruvate. Reaction R01196 or R10866. No gene is listed for this step.
2. Pyruvate <=> Phosphoenolpyruvate. ATP + Pyruvate + H2O <=> AMP + Phosphoenolpyruvate + Orthophosphate (R00199, EC 2.7.9.2). Catalysed by pyruvate, water dikinase: ppsA1 (CHAN_03510).
3. Phosphoenolpyruvate <=> Oxaloacetate. Orthophosphate + Oxaloacetate <=> H2O + Phosphoenolpyruvate + CO2 (R00345, EC 4.1.1.31). Catalysed by phosphoenolpyruvate carboxylase: ppc (CHAN_06745).
* Alternative to steps 2-3: Pyruvate <=> Oxaloacetate. ATP + Pyruvate + HCO3- <=> ADP + Orthophosphate + Oxaloacetate (R00344, EC 6.4.1.1). Catalysed by pyruvate carboxylase: accA1 (CHAN_00155), accC2 (CHAN_11255).
4. Oxaloacetate <=> (S)-Malate. Reaction R00342 (mdh), as in step 10 of module M00009.
5. (S)-Malate <=> Fumarate. Reaction R01082 (fumC), as in step 9 of module M00009.
6. Fumarate <=> Succinate. Reaction R02164 (frdA, frdB, sdhC), as in step 8 of module M00009.
7. Succinate <=> Succinyl-CoA. Reaction R00405. No gene is listed for this step.
8. Succinyl-CoA <=> 2-Oxoglutarate. Reaction R01197. No gene is listed for this step.
9. 2-Oxoglutarate <=> Isocitrate. Reaction R00267 (icd), as in step 3 of module M00009.
10. Isocitrate <=> cis-Aconitate. Reaction R01900 (acn), as in step 2 of module M00009.
11. cis-Aconitate <=> Citrate. Reaction R01325 (acn), as in step 2 of module M00009.
12. Citrate <=> (3S)-Citryl-CoA. Reaction R01322. No gene is listed for this step.
13. (3S)-Citryl-CoA <=> Oxaloacetate + Acetyl-CoA. Reaction R00354. No gene is listed for this step.

## Riboflavin biosynthesis, plants and bacteria, GTP => riboflavin/FMN/FAD (module M00125, partly present)
1. GTP <=> 2,5-Diamino-6-(5-phospho-D-ribosylamino)pyrimidin-4(3H)-one. GTP + 4 H2O <=> Formate + 2,5-Diamino-6-(5-phospho-D-ribosylamino)pyrimidin-4(3H)-one + 2 Orthophosphate (R00425, EC 3.5.4.25). Catalysed by 3,4-dihydroxy 2-butanone 4-phosphate synthase / GTP cyclohydrolase II: ribBA (CHAN_06695).
2. 2,5-Diamino-6-(5-phospho-D-ribosylamino)pyrimidin-4(3H)-one <=> 5-Amino-6-(5'-phosphoribosylamino)uracil. 2,5-Diamino-6-(5-phospho-D-ribosylamino)pyrimidin-4(3H)-one + H2O <=> 5-Amino-6-(5'-phosphoribosylamino)uracil + Ammonia (R03459, EC 3.5.4.26). Catalysed by diaminohydroxyphosphoribosylaminopyrimidine deaminase / 5-amino-6-(5-phosphoribosylamino)uracil reductase: ribD2 (CHAN_06685).
3. 5-Amino-6-(5'-phosphoribosylamino)uracil <=> 5-Amino-6-(5'-phospho-D-ribitylamino)uracil. 5-Amino-6-(5'-phospho-D-ribitylamino)uracil + NADP+ <=> 5-Amino-6-(5'-phosphoribosylamino)uracil + NADPH + H+ (R03458, EC 1.1.1.193). Catalysed by diaminohydroxyphosphoribosylaminopyrimidine deaminase / 5-amino-6-(5-phosphoribosylamino)uracil reductase: ribD2.
4. 5-Amino-6-(5'-phospho-D-ribitylamino)uracil <=> 5-Amino-6-(1-D-ribitylamino)uracil. Reaction R07280. No gene is listed for this step.
5. New starting compound: D-Ribulose 5-phosphate <=> L-3,4-Dihydroxybutan-2-one 4-phosphate. D-Ribulose 5-phosphate <=> L-3,4-Dihydroxybutan-2-one 4-phosphate + Formate (R07281, EC 4.1.99.12). Catalysed by 3,4-dihydroxy 2-butanone 4-phosphate synthase / GTP cyclohydrolase II: ribBA.
6. 5-Amino-6-(1-D-ribitylamino)uracil + L-3,4-Dihydroxybutan-2-one 4-phosphate <=> 6,7-Dimethyl-8-(D-ribityl)lumazine. 5-Amino-6-(1-D-ribitylamino)uracil + L-3,4-Dihydroxybutan-2-one 4-phosphate <=> 6,7-Dimethyl-8-(D-ribityl)lumazine + 2 H2O + Orthophosphate (R04457, EC 2.5.1.78). Catalysed by 6,7-dimethyl-8-ribityllumazine synthase: ribH (CHAN_06700).
7. 6,7-Dimethyl-8-(D-ribityl)lumazine <=> Riboflavin. 2 6,7-Dimethyl-8-(D-ribityl)lumazine <=> Riboflavin + 5-Amino-6-(1-D-ribitylamino)uracil (R00066, EC 2.5.1.9). Catalysed by riboflavin synthase: ribE (CHAN_06690).
8. Riboflavin <=> FMN. ATP + Riboflavin <=> ADP + FMN (R00549, EC 2.7.1.26). Catalysed by riboflavin kinase / FMN adenylyltransferase: ribF (CHAN_05785).
9. FMN <=> FAD. ATP + FMN <=> Diphosphate + FAD (R00161, EC 2.7.7.2). Catalysed by riboflavin kinase / FMN adenylyltransferase: ribF.

## Menaquinone biosynthesis, chorismate (+ polyprenyl-PP) => menaquinol (module M00116, partly present)
1. Chorismate <=> Isochorismate (R01717, EC 5.4.4.2). Catalysed by isochorismate synthase: dhbC1 (CHAN_05190), dhbC2 (CHAN_05230).
2. Isochorismate <=> 2-Succinyl-5-enolpyruvyl-6-hydroxy-3-cyclohexene-1-carboxylate. Isochorismate + 2-Oxoglutarate <=> 2-Succinyl-5-enolpyruvyl-6-hydroxy-3-cyclohexene-1-carboxylate + CO2 (R08165, EC 2.2.1.9). Catalysed by 2-succinyl-5-enolpyruvyl-6-hydroxy-3-cyclohexene-1-carboxylate synthase: menD (CHAN_01610).
3. 2-Succinyl-5-enolpyruvyl-6-hydroxy-3-cyclohexene-1-carboxylate <=> (1R,6R)-6-Hydroxy-2-succinylcyclohexa-2,4-diene-1-carboxylate. Reaction R08166. No gene is listed for this step.
4. (1R,6R)-6-Hydroxy-2-succinylcyclohexa-2,4-diene-1-carboxylate <=> 2-Succinylbenzoate. 2-Succinylbenzoate + H2O <=> (1R,6R)-6-Hydroxy-2-succinylcyclohexa-2,4-diene-1-carboxylate (R04031, EC 4.2.1.113). Catalysed by o-succinylbenzoate synthase: ykfB (CHAN_01605).
5. 2-Succinylbenzoate <=> 2-Succinylbenzoyl-CoA. ATP + 2-Succinylbenzoate + CoA <=> AMP + Diphosphate + 2-Succinylbenzoyl-CoA (R04030, EC 6.2.1.26). Catalysed by o-succinylbenzoate---CoA ligase: menE (CHAN_01590).
6. 2-Succinylbenzoyl-CoA <=> 1,4-Dihydroxy-2-naphthoyl-CoA. 2-Succinylbenzoyl-CoA <=> 1,4-Dihydroxy-2-naphthoyl-CoA + H2O (R07263, EC 4.1.3.36). Catalysed by naphthoate synthase: menB (CHAN_01600).
7. 1,4-Dihydroxy-2-naphthoyl-CoA <=> 1,4-Dihydroxy-2-naphthoate. 1,4-Dihydroxy-2-naphthoyl-CoA + H2O <=> 1,4-Dihydroxy-2-naphthoate + CoA (R07262, EC 3.1.2.28). Catalysed by 1,4-dihydroxy-2-naphthoyl-CoA hydrolase: CHAN_07365.
8. 1,4-Dihydroxy-2-naphthoate + all-trans-Polyprenyl diphosphate <=> Demethylmenaquinol. all-trans-Polyprenyl diphosphate + 1,4-Dihydroxy-2-naphthoate <=> Demethylmenaquinol + Diphosphate + CO2 (R10757, EC 2.5.1.74). Catalysed by 1,4-dihydroxy-2-naphthoate polyprenyltransferase: menA (CHAN_01585).
9. Demethylmenaquinol <=> Menaquinol. Demethylmenaquinol + S-Adenosyl-L-methionine <=> Menaquinol + S-Adenosyl-L-homocysteine (R09736, EC 2.1.1.163). Catalysed by demethylmenaquinone methyltransferase / 2-methoxy-6-polyprenyl-1,4-benzoquinol methylase: ubiE1 (CHAN_01625).

## C5 isoprenoid biosynthesis, non-mevalonate pathway (module M00096, partly present)
1. D-Glyceraldehyde 3-phosphate + Pyruvate <=> 1-Deoxy-D-xylulose 5-phosphate. Pyruvate + D-Glyceraldehyde 3-phosphate <=> 1-Deoxy-D-xylulose 5-phosphate + CO2 (R05636, EC 2.2.1.7). Catalysed by 1-deoxy-D-xylulose-5-phosphate synthase: dxs (CHAN_06245).
2. 1-Deoxy-D-xylulose 5-phosphate <=> 2-C-Methyl-D-erythritol 4-phosphate. 2-C-Methyl-D-erythritol 4-phosphate + NADP+ <=> 1-Deoxy-D-xylulose 5-phosphate + NADPH + H+ (R05688, EC 1.1.1.267). Catalysed by 1-deoxy-D-xylulose-5-phosphate reductoisomerase: dxr (CHAN_05640).
3. 2-C-Methyl-D-erythritol 4-phosphate <=> 4-(Cytidine 5'-diphospho)-2-C-methyl-D-erythritol. 2-C-Methyl-D-erythritol 4-phosphate + CTP <=> 4-(Cytidine 5'-diphospho)-2-C-methyl-D-erythritol + Diphosphate (R05633, EC 2.7.7.60). Catalysed by 2-C-methyl-D-erythritol 4-phosphate cytidylyltransferase: ispD (CHAN_12165).
4. 4-(Cytidine 5'-diphospho)-2-C-methyl-D-erythritol <=> 2-Phospho-4-(cytidine 5'-diphospho)-2-C-methyl-D-erythritol. 4-(Cytidine 5'-diphospho)-2-C-methyl-D-erythritol + ATP <=> 2-Phospho-4-(cytidine 5'-diphospho)-2-C-methyl-D-erythritol + ADP (R05634, EC 2.7.1.148). Catalysed by 4-diphosphocytidyl-2-C-methyl-D-erythritol kinase: ispE (CHAN_10870).
5. 2-Phospho-4-(cytidine 5'-diphospho)-2-C-methyl-D-erythritol <=> 2-C-Methyl-D-erythritol 2,4-cyclodiphosphate. 2-Phospho-4-(cytidine 5'-diphospho)-2-C-methyl-D-erythritol <=> 2-C-Methyl-D-erythritol 2,4-cyclodiphosphate + CMP (R05637, EC 4.6.1.12). Catalysed by 2-C-methyl-D-erythritol 2,4-cyclodiphosphate synthase: ispF (CHAN_12160).
6. 2-C-Methyl-D-erythritol 2,4-cyclodiphosphate <=> 1-Hydroxy-2-methyl-2-butenyl 4-diphosphate. 2-C-Methyl-D-erythritol 2,4-cyclodiphosphate + 2 Reduced ferredoxin <=> 1-Hydroxy-2-methyl-2-butenyl 4-diphosphate + H2O + 2 Oxidized ferredoxin (R08689, EC 1.17.7.1). Catalysed by (E)-4-hydroxy-3-methylbut-2-enyl-diphosphate synthase: ispG (CHAN_05650). Alternatively: 1-Hydroxy-2-methyl-2-butenyl 4-diphosphate + H2O + Oxidized flavodoxin <=> 2-C-Methyl-D-erythritol 2,4-cyclodiphosphate + Reduced flavodoxin (R10859, EC 1.17.7.3). Catalysed by (E)-4-hydroxy-3-methylbut-2-enyl-diphosphate synthase: ispG.
7. 1-Hydroxy-2-methyl-2-butenyl 4-diphosphate <=> Isopentenyl diphosphate. 1-Hydroxy-2-methyl-2-butenyl 4-diphosphate + 2 Reduced ferredoxin + 2 H+ <=> Isopentenyl diphosphate + 2 Oxidized ferredoxin + H2O (R05884, EC 1.17.7.4). Catalysed by 4-hydroxy-3-methylbut-2-en-1-yl diphosphate reductase: ispH (CHAN_09995).
8. Isopentenyl diphosphate <=> Dimethylallyl diphosphate. Reaction R01123. No gene is listed for this step.

## Shikimate pathway, phosphoenolpyruvate + erythrose-4P => chorismate (module M00022, partly present)
1. Phosphoenolpyruvate + D-Erythrose 4-phosphate <=> 2-Dehydro-3-deoxy-D-arabino-heptonate 7-phosphate. Phosphoenolpyruvate + D-Erythrose 4-phosphate + H2O <=> 2-Dehydro-3-deoxy-D-arabino-heptonate 7-phosphate + Orthophosphate (R01826, EC 2.5.1.54). Catalysed by 3-deoxy-7-phosphoheptulonate synthase: aroG1 (CHAN_08475), aroG2 (CHAN_10130).
2. 2-Dehydro-3-deoxy-D-arabino-heptonate 7-phosphate <=> 3-Dehydroquinate. 2-Dehydro-3-deoxy-D-arabino-heptonate 7-phosphate <=> 3-Dehydroquinate + Orthophosphate (R03083, EC 4.2.3.4). Catalysed by 3-dehydroquinate synthase: aroB (CHAN_06560).
3. 3-Dehydroquinate <=> 3-Dehydroshikimate. 3-Dehydroquinate <=> 3-Dehydroshikimate + H2O (R03084, EC 4.2.1.10). Catalysed by 3-dehydroquinate dehydratase II: aroQ (CHAN_06565).
4. 3-Dehydroshikimate <=> Shikimate. Reaction R02413. No gene is listed for this step.
5. Shikimate <=> Shikimate 3-phosphate. ATP + Shikimate <=> ADP + Shikimate 3-phosphate (R02412, EC 2.7.1.71). Catalysed by shikimate kinase: aroK (CHAN_06555).
6. Shikimate 3-phosphate <=> 5-O-(1-Carboxyvinyl)-3-phosphoshikimate. Phosphoenolpyruvate + Shikimate 3-phosphate <=> Orthophosphate + 5-O-(1-Carboxyvinyl)-3-phosphoshikimate (R03460, EC 2.5.1.19). Catalysed by 3-phosphoshikimate 1-carboxyvinyltransferase: aroA (CHAN_02780).
7. 5-O-(1-Carboxyvinyl)-3-phosphoshikimate <=> Chorismate. 5-O-(1-Carboxyvinyl)-3-phosphoshikimate <=> Chorismate + Orthophosphate (R01714, EC 4.2.3.5). Catalysed by chorismate synthase: aroC (CHAN_06550).

## Tryptophan biosynthesis, chorismate => tryptophan (module M00023, partly present)
1. Chorismate <=> Anthranilate. Chorismate + Ammonia <=> Anthranilate + Pyruvate + H2O (R00985, EC 4.1.3.27). Catalysed by anthranilate synthase component I: trpE (CHAN_08040). Alternatively: Chorismate + L-Glutamine <=> Anthranilate + Pyruvate + L-Glutamate (R00986, EC 4.1.3.27). Catalysed by anthranilate synthase component I: trpE.
2. Anthranilate <=> N-(5-Phospho-D-ribosyl)anthranilate. N-(5-Phospho-D-ribosyl)anthranilate + Diphosphate <=> Anthranilate + 5-Phospho-alpha-D-ribose 1-diphosphate (R01073, EC 2.4.2.18). Catalysed by anthranilate phosphoribosyltransferase: trpD (CHAN_08845).
3. N-(5-Phospho-D-ribosyl)anthranilate <=> 1-(2-Carboxyphenylamino)-1-deoxy-D-ribulose 5-phosphate (R03509, EC 5.3.1.24). Catalysed by phosphoribosyl isomerase A: priA2.
4. 1-(2-Carboxyphenylamino)-1-deoxy-D-ribulose 5-phosphate <=> Indoleglycerol phosphate. 1-(2-Carboxyphenylamino)-1-deoxy-D-ribulose 5-phosphate <=> Indoleglycerol phosphate + CO2 + H2O (R03508, EC 4.1.1.48). Catalysed by indole-3-glycerol phosphate synthase: trpC (CHAN_08030).
5. Indoleglycerol phosphate <=> L-Tryptophan. L-Serine + Indoleglycerol phosphate <=> L-Tryptophan + D-Glyceraldehyde 3-phosphate + H2O (R02722, EC 4.2.1.20). Catalysed by tryptophan synthase alpha chain: trpA (CHAN_08020); tryptophan synthase beta chain: trpB1 (CHAN_08025); tryptophan synthase beta chain: trpB2 (CHAN_09195).

## De novo pyrimidine biosynthesis, glutamine (+ PRPP) => UMP (module M00051, partly present)
1. L-Glutamine <=> Carbamoyl phosphate. 2 ATP + L-Glutamine + HCO3- + H2O <=> 2 ADP + Orthophosphate + L-Glutamate + Carbamoyl phosphate (R00575, EC 6.3.5.5). Catalysed by carbamoyl-phosphate synthase large subunit: carB (CHAN_06615); carbamoyl-phosphate synthase small subunit: carA (CHAN_06610).
2. Carbamoyl phosphate <=> N-Carbamoyl-L-aspartate. Carbamoyl phosphate + L-Aspartate <=> Orthophosphate + N-Carbamoyl-L-aspartate (R01397, EC 2.1.3.2). Catalysed by aspartate carbamoyltransferase catalytic subunit: pyrB (CHAN_06600).
3. N-Carbamoyl-L-aspartate <=> (S)-Dihydroorotate. (S)-Dihydroorotate + H2O <=> N-Carbamoyl-L-aspartate (R01993, EC 3.5.2.3). Catalysed by dihydroorotase: pyrC (CHAN_06605).
4. (S)-Dihydroorotate <=> Orotate. (S)-Dihydroorotate + Quinone <=> Orotate + Hydroquinone (R01868, EC 1.3.5.2). Catalysed by dihydroorotate dehydrogenase: pyrD2 (CHAN_07020).
5. Orotate + 5-Phospho-alpha-D-ribose 1-diphosphate <=> Orotidine 5'-phosphate. Orotidine 5'-phosphate + Diphosphate <=> Orotate + 5-Phospho-alpha-D-ribose 1-diphosphate (R01870, EC 2.4.2.10). Catalysed by orotate phosphoribosyltransferase: pyrE (CHAN_12840).
6. Orotidine 5'-phosphate <=> UMP. Orotidine 5'-phosphate <=> UMP + CO2 (R00965, EC 4.1.1.23). Catalysed by orotidine-5'-phosphate decarboxylase: CHAN_06620.

## Thiamine biosynthesis, prokaryotes, AIR (+ DXP/glycine) => TMP/TPP (module M00895, partly present)
1. Sulfur-carrier protein <=> Adenylyl-[sulfur-carrier protein]. Reaction R07459. No gene is listed for this step.
2. Adenylyl-[sulfur-carrier protein] <=> Thiocarboxy-[sulfur-carrier protein]. Reaction R07461. No gene is listed for this step.
3. New starting compound: Glycine <=> Iminoglycine. Glycine + Oxygen <=> Iminoglycine + Hydrogen peroxide (R07463, EC 1.4.3.19). Catalysed by glycine oxidase: hcnC (CHAN_12640).
4. 1-Deoxy-D-xylulose 5-phosphate + Iminoglycine + Thiocarboxy-[sulfur-carrier protein] <=> 2-[(2R,5Z)-2-Carboxy-4-methylthiazol-5(2H)-ylidene]ethyl phosphate. 1-Deoxy-D-xylulose 5-phosphate + Iminoglycine + Thiocarboxy-[sulfur-carrier protein] <=> 2-[(2R,5Z)-2-Carboxy-4-methylthiazol-5(2H)-ylidene]ethyl phosphate + Sulfur-carrier protein + 2 H2O (R10247, EC 2.8.1.10). Catalysed by thiazole synthase: thiG (CHAN_12630).
5. 2-[(2R,5Z)-2-Carboxy-4-methylthiazol-5(2H)-ylidene]ethyl phosphate <=> 2-(2-Carboxy-4-methylthiazol-5-yl)ethyl phosphate. Reaction R09977. No gene is listed for this step.
6. New starting compound: Aminoimidazole ribotide <=> 4-Amino-2-methyl-5-(phosphooxymethyl)pyrimidine. Aminoimidazole ribotide + S-Adenosyl-L-methionine <=> 4-Amino-2-methyl-5-(phosphooxymethyl)pyrimidine + 5'-Deoxyadenosine + L-Methionine + Formate + CO (R03472, EC 4.1.99.17). Catalysed by phosphomethylpyrimidine synthase: thiC (CHAN_01760).
7. 4-Amino-2-methyl-5-(phosphooxymethyl)pyrimidine <=> 4-Amino-5-hydroxymethyl-2-methylpyrimidine diphosphate. ATP + 4-Amino-2-methyl-5-(phosphooxymethyl)pyrimidine <=> ADP + 4-Amino-5-hydroxymethyl-2-methylpyrimidine diphosphate (R04509, EC 2.7.4.7). Catalysed by hydroxymethylpyrimidine kinase / phosphomethylpyrimidine kinase / thiamine-phosphate diphosphorylase: thiD (CHAN_09500).
8. 4-Amino-5-hydroxymethyl-2-methylpyrimidine diphosphate + 2-(2-Carboxy-4-methylthiazol-5-yl)ethyl phosphate <=> Thiamin monophosphate. 4-Amino-5-hydroxymethyl-2-methylpyrimidine diphosphate + 2-(2-Carboxy-4-methylthiazol-5-yl)ethyl phosphate <=> Thiamin monophosphate + Diphosphate + CO2 (R10712, EC 2.5.1.3). Catalysed by thiamine-phosphate pyrophosphorylase: thiE (CHAN_12645); hydroxymethylpyrimidine kinase / phosphomethylpyrimidine kinase / thiamine-phosphate diphosphorylase: thiD.
9. Thiamin monophosphate <=> Thiamin diphosphate. ATP + Thiamin monophosphate <=> ADP + Thiamin diphosphate (R00617, EC 2.7.4.16). Catalysed by thiamine-monophosphate kinase: thiL (CHAN_05340).
